MAG1 (Sahak212/metabolic_models): PWY-6151-GS
Organism: an organism or community that the file does not name
4 reactions and 2 genes.

- Homocysteine + 5-Methyltetrahydropteroyltri-L-glutamate => L-Methionine + Tetrahydropteroyltri-L-glutamate in the cytosol. 5-Methyltetrahydropteroyltri-L-glutamate:L-homocysteine S-methyltransferase (EC 2.1.1.14), encoded by gnl_Prokka_MAG1_2_398225_397356. KEGG R04405; MetaNetX MNXR101555.
- H2O + ATP + L-Methionine => H+ + Phosphate + PPi + S-Adenosyl-L-methionine in the cytosol. ATP:L-methionine S-adenosyltransferase (EC 2.5.1.6, 2.4.2.13), encoded by gnl_Prokka_MAG1_2_601887_603086. KEGG R00177; MetaNetX MNXR101407.
- 5-Methyltetrahydropteroyltri-L-glutamate + Selenohomocysteine <=> Tetrahydropteroyltri-L-glutamate + Selenomethionine in the cytosol. 5-methyltetrahydropteroyltri-L-glutamate:L-selenohomocysteine Se-methyltransferase (EC 2.1.1.13), encoded by gnl_Prokka_MAG1_2_398225_397356.
- H2O + ATP + Selenomethionine => H+ + Phosphate + PPi + Se-Adenosylselenomethionine in the cytosol. ATP:L-selenomethione S-adenosyltransferase (EC 2.5.1.6, 2.4.2.13), encoded by gnl_Prokka_MAG1_2_601887_603086. KEGG R04771; MetaNetX MNXR104321.